1304.0 (lanl/friendlyNets): Methane metabolism
Organism: Streptococcus salivarius
3 reactions and 2 genes.
The model file names no subsystems; reactions are grouped by the subsystem or pathway that their identifiers have in BiGG, VMH, KEGG or MetaCyc, so a group may be only a fragment of its pathway.

- D-fructose-6-phosphate + ATP -> D-fructose-1,6-bisphosphate + ADP + H+ in the cytosol. ATP:D-fructose-6-phosphate 1-phosphotransferase (EC 2.7.1.11), encoded by WP_038675844.1.
- D-fructose-1,6-bisphosphate <-> Glycerone-phosphate + Glyceraldehyde3-phosphate in the cytosol. D-fructose-1,6-bisphosphate D-glyceraldehyde-3-phosphate-lyase (glycerone-phosphate-forming) (EC 4.1.2.13), encoded by WP_038676880.1.
- Formaldehyde + GSH <-> S-(Hydroxymethyl)glutathione in the cytosol. S-(hydroxymethyl)glutathione synthase (EC 4.4.1.22), no gene assigned.